Methionine and cysteine metabolism in Klebsiella pneumoniae UHKPC29
Subsystem of AGORA2 Klebsiella pneumoniae UHKPC29, a genome-scale metabolic model of Klebsiella pneumoniae UHKPC29, version 2.01. It holds 36 reactions and 53 genes.
Reactions are grouped by the subsystem they have in other AGORA2 strains.

- 2-Hydroxy-3-keto-5-methylthiopentenyl-1-phosphate => 2,3-diketo-5-methylthio-1-phosphopentane in the cytoplasm. 2-Hydroxy-3-keto-5-methylthiopentenyl-1-phosphate isomerase (EC 5.3.2.5), encoded by HK47_RS05140.
- 2,3-diketo-5-methylthio-1-phosphopentane + H2O => 1,2-Dihydroxy-5-(Methylthio)Pent-1-En-3-One + H+ + phosphate in the cytoplasm. Acireductone Synthase (Homo Sapiens), encoded by HK47_RS05140.
- 1,2-Dihydroxy-5-(Methylthio)Pent-1-En-3-One + O2 => 2-keto-4-methylthiobutyrate + Formate + H+ in the cytoplasm. Acireductone Dixoygenase 1 (Homo Sapiens), encoded by WP_002894357.1 or HK47_RS05135.
- 2-keto-4-methylthiobutyrate + L-glutamate => 2-Oxoglutarate + L-methionine in the cytoplasm. 2-keto-4-methylthiobutyrate transamination (EC 2.6.1.5, 2.6.1.57), encoded by HK47_RS05145.
- 2-Oxoglutarate + L-cysteine <=> L-glutamate + 3-mercaptopyruvate in the cytoplasm. Cysteine Transaminase (EC 2.6.1.1, 2.6.1.3), encoded by WP_002883310.1.
- 3-mercaptopyruvate + Sulfite => Pyruvate + thiosulfate(2-) in the cytoplasm. 3-Mercaptopyruvate:Cyanide Sulfurtransferase (EC 2.8.1.2), encoded by HK47_RS06880 or WP_002895580.1.
- 3-Sulfolactate <=> H+ + Pyruvate + Sulfite in the cytoplasm. 3-sulfolactate bisulfite-lyase, encoded by WP_002907764.1 or HK47_RS16710.
- O-Acetyl-L-serine + Reduced thioredoxin + thiosulfate(2-) <=> Acetate + L-cysteine + H+ + Sulfite + Oxidized thioredoxin in the cytoplasm. cysteine synthase (Thiosulfate) (EC 2.5.1.47), encoded by HK47_RS23630 or WP_002891871.1.
- L-cysteine + H2O => Hydrogen sulfide + Ammonium + Pyruvate in the cytoplasm. Cysteine Desulfhydrase (EC 4.4.1.1), encoded by HK47_RS00590 or WP_004149836.1 or HK47_RS00500 or WP_002882943.1 or WP_004150915.1.
- O-Acetyl-L-serine + Hydrogen sulfide => Acetate + L-cysteine + H+ in the cytoplasm. cysteine synthase (EC 2.5.1.47), encoded by WP_002891871.1 or HK47_RS23630 or HK47_RS23670 or WP_002913621.1.
- O-Acetyl-L-homoserine + L-cysteine => Acetate + L-cystathionine + H+ in the cytoplasm. O-Acetyl-L-homoserine succinate-lyase (adding cysteine) (EC 2.5.1.48), encoded by HK47_RS19255.
- L-cystathionine + H2O => 2-Oxobutanoate + L-cysteine + Ammonium in the cytoplasm. Cystathionine G-Lyase (EC 4.4.1.1), encoded by HK47_RS00590.
- H2O + O-Succinyl-L-homoserine <=> 2-Oxobutanoate + H+ + Ammonium + Succinate in the cytoplasm. O-succinylhomoserine lyase (elimination), reversible (EC 4.2.99.9), encoded by HK47_RS19255.
- L-cysteine + O-Succinyl-L-homoserine <=> L-cystathionine + H+ + Succinate in the cytoplasm. O-succinylhomoserine lyase reversible (EC 4.2.99.9), encoded by HK47_RS19255.
- L-cystathionine + H2O => L-homocysteine + Ammonium + Pyruvate in the cytoplasm. cystathionine b-lyase (EC 4.4.1.8), encoded by WP_004149836.1 or HK47_RS00500 or WP_004150915.1 or WP_002882943.1.
- S-Adenosyl-L-homocysteine + H2O <=> Adenosine + L-homocysteine in the cytoplasm. Adenosylhomocysteinase (EC 3.3.1.1), encoded by WP_004151492.1 or HK47_RS20195 or WP_002893884.1 or WP_002890202.1 or HK47_RS07050.
- L-homocysteine + L-serine => L-cystathionine + H2O in the cytoplasm. Cystathionine Beta-Synthase (EC 4.2.1.22), encoded by WP_004150913.1 or HK47_RS00595 or WP_004150913.1 or HK47_RS00595.
- S-Adenosyl-L-methionine + L-homocysteine => S-Adenosyl-L-homocysteine + H+ + L-methionine in the cytoplasm. homocysteine S-methyltransferase (EC 2.1.1.10), encoded by HK47_RS07010 or WP_004144601.1.
- 5 Methyltetrahydropteroyltri L glutamate + S-Adenosyl-L-homocysteine + H+ <=> S-Adenosyl-L-methionine + Tetrahydropteroyltri L glutamate in the cytoplasm. Methyltransferase (EC 2.1.1.-), encoded by WP_002909005.1 or HK47_RS12790 or HK47_RS20280.
- S-Adenosyl-L-methionine + (S)-Coclaurine <=> S-Adenosyl-L-homocysteine + H+ + (S)-N-Methylcoclaurine in the cytoplasm. S-adenosyl-L-methionine:(S)-coclaurine-N-methyltransferase, encoded by WP_004151628.1 or HK47_RS03650.
- S-Adenosyl-L-homocysteine + H2O <=> Adenine + S-Ribosyl-L-homocysteine in the cytoplasm. S-adenosylhomocysteine nucleosidase reversible (EC 3.2.2.9), encoded by HK47_RS08270 and HK47_RS08270.
- S-Ribosyl-L-homocysteine => 4,5-dihydroxy-2,3-pentanedione + L-homocysteine in the cytoplasm. S-ribosylhomocysteine cleavage enzyme (EC 4.4.1.21), encoded by WP_002914351.1 or HK47_RS05855.
- L-homocysteine + S-Methyl-L-methionine => H+ + 2 L-methionine in the cytoplasm. Homocysteine Methyltransferase (EC 2.1.1.10), encoded by WP_004144601.1 or HK47_RS07010.
- ATP + H2O + L-methionine => S-Adenosyl-L-methionine + phosphate + Diphosphate in the cytoplasm. Methionine Adenosyltransferase (EC 2.5.1.6), encoded by HK47_RS00895.
- 3 S-Adenosyl-L-methionine <=> 3 5-Methylthioadenosine + 4 H+ + Nicotianamine in the cytoplasm. S-adenosyl-L-methionine:S-adenosyl-L-methionine 3-amino-3-carboxypropyltransferase, encoded by WP_002891871.1 or HK47_RS23630.
- H2O + L-methionine => 2-Oxobutanoate + Methanethiol + Ammonium in the cytoplasm. methionine g lyase (EC 4.4.1.11), encoded by HK47_RS25820.
- L-methionine <=> 2-Aminobut-2-enoate + Methanethiol in the cytoplasm. L-methionine methanethiol-lyase, encoded by HK47_RS25820.
- L-Methionine Sulfoxide + Reduced thioredoxin <=> H2O + L-methionine + Oxidized thioredoxin in the cytoplasm. L-methionine-S-oxide reductase, reversible (EC 1.8.4.13, 1.8.4.14), encoded by HK47_RS06790.
- 5-Methyltetrahydrofolate + L-homocysteine <=> H+ + L-methionine + 5,6,7,8-Tetrahydrofolate in the cytoplasm. 5-MethyltetrahydrofolateL-homocysteine S-methyltransferase (EC 2.1.1.13), encoded by HK47_RS16320.
- 5 Methyltetrahydropteroyltri L glutamate + L-homocysteine => L-methionine + Tetrahydropteroyltri L glutamate in the cytoplasm. 5 methyltetrahydropteroyltriglutamate homocysteine S methyltransferase (EC 2.1.1.14), encoded by WP_002909005.1 or HK47_RS12790 or HK47_RS20280.
- 3-Mercaptolactate + NAD+ <=> H+ + 3-mercaptopyruvate + NADH in the cytoplasm. 3-Mercaptolactate:NAD+ Oxidoreductase (EC 1.1.1.27), encoded by HK47_RS04480 or HK47_RS22390 or HK47_RS20330 or WP_002904491.1.
- hydrogen cyanide + 3-mercaptopyruvate => H+ + Pyruvate + thiocyanate in the cytoplasm. 3-Mercaptopyruvate Sulfurtransferase (EC 2.8.1.2), encoded by HK47_RS06880 or WP_002895580.1.
- L-homoserine + Succinyl-CoA => CoA + O-Succinyl-L-homoserine in the cytoplasm. homoserine O-succinyltransferase (EC 2.3.1.46), encoded by HK47_RS16345 or WP_004146576.1.
- Phosphoadenosine phosphosulfate + Reduced thioredoxin => 2 H+ + adenosine 3,5-bismonophosphate(4-) + Sulfite + Oxidized thioredoxin in the cytoplasm. RE3009C, encoded by (unknown gene and HK47_RS18495) or WP_016197771.1 or WP_004146572.1 or WP_020313703.1.
- Acetyl-CoA + L-serine => O-Acetyl-L-serine + CoA in the cytoplasm. Serine acetyltransferase (EC 2.3.1.30), encoded by HK47_RS22380.
- L-serine => Ammonium + Pyruvate in the cytoplasm. L-Serine Ammonia-Lyase Ec:4.3.1.17, encoded by (HK47_RS25365 or HK47_RS02055) and (HK47_RS02055 or HK47_RS25365).